One subsystem of BP (cumbof/muODE), a genome-scale metabolic model of an organism or community that the file does not name: 17 reactions and 3 genes.

- ATP + 2'-Deoxy-5-hydroxymethylcytidine-5'-diphosphate <=> ADP + 2'-Deoxy-5-hydroxymethylcytidine-5'-triphosphate in the cytosol. ATP:2'-deoxy-5-hydroxymethylcytidine-5'-diphosphate phosphotransferase (EC 2.7.4.6), no gene assigned.
- ADP + 2'-Deoxy-5-hydroxymethylcytidine-5'-diphosphate <=> H+ + ATP + 5-Hydroxymethyldeoxycytidylate in the cytosol. ATP:5-hydroxymethyldeoxycytidylate phosphotransferase (EC 2.7.4.12, 2.7.4.13, 2.7.4.9), encoded by ABXX02000001_1_449.
- ATP + UDP <=> ADP + UTP in the cytosol. ATP:UDP phosphotransferase (EC 2.7.4.6), no gene assigned.
- ATP + GDP <=> ADP + GTP in the cytosol. ATP:GDP phosphotransferase (EC 2.7.4.6), no gene assigned.
- ATP + NDP <=> ADP + NTP in the cytosol. ATP:nucleoside-diphosphate phosphotransferase (EC 2.7.4.6), no gene assigned.
- ATP + CDP <=> ADP + CTP in the cytosol. ATP:CDP phosphotransferase (EC 2.7.4.6), no gene assigned.
- ATP + IDP <=> ADP + ITP in the cytosol. ATP:IDP phosphotransferase (EC 2.7.4.6), no gene assigned.
- H+ + ATP + dAMP <=> ADP + dADP in the cytosol. ATP:dAMP phosphotransferase (EC 2.7.4.3), encoded by ABXX02000001_1_265.
- ATP + dADP <=> ADP + dATP in the cytosol. ATP:dADP phosphotransferase (EC 2.7.4.6), no gene assigned.
- H+ + ATP + dGMP <=> ADP + dGDP in the cytosol. ATP:(d)GMP phosphotransferase (EC 2.7.4.12, 2.7.4.13, 2.7.4.9), encoded by ABXX02000001_1_29 or ABXX02000001_1_449.
- ATP + dGDP <=> ADP + dGTP in the cytosol. ATP:dGDP phosphotransferase (EC 2.7.4.6), no gene assigned.
- H+ + ATP + dTMP <=> ADP + dTDP in the cytosol. ATP:dTMP phosphotransferase (EC 2.7.4.12, 2.7.4.13, 2.7.4.9), encoded by ABXX02000001_1_449.
- ATP + dTDP <=> ADP + TTP in the cytosol. ATP:dTDP phosphotransferase (EC 2.7.4.6), no gene assigned.
- ATP + dCDP <=> ADP + dCTP in the cytosol. ATP:dCDP phosphotransferase (EC 2.7.4.6), no gene assigned.
- ATP + dUDP <=> ADP + dUTP in the cytosol. ATP:dUDP phosphotransferase (EC 2.7.4.6), no gene assigned.
- ATP + dIDP <=> ADP + dITP in the cytosol. ATP:dIDP phosphotransferase (EC 2.7.4.6), no gene assigned.
- ATP + Deoxynucleoside phosphate <=> ADP + Deoxynucleoside diphosphate in the cytosol. ATP:deoxynucleoside-phosphate phosphotransferase (EC 2.7.4.12, 2.7.4.13, 2.7.4.9), encoded by ABXX02000001_1_449.

Genes: ABXX02000001_1_449, ABXX02000001_1_265, ABXX02000001_1_29

Subsystem: purine deoxyribonucleosides salvage